Pathway: Selenocompound metabolism - Streptococcus dysgalactiae subsp. equisimilis 167
KEGG pathway sdq00450
Organism: Streptococcus dysgalactiae subsp. equisimilis 167 (Prokaryotes > Bacteria > Bacilli > Streptococcus)
Derived from the reference map by orthology, which does not show that the pathway is active here.
Class: Metabolism > Metabolism of other amino acids

Reactions:
* L-Selenocysteine => L-Alanine + Hydrogen selenide. L-Selenocysteine + Reduced acceptor <=> Hydrogen selenide + L-Alanine + Acceptor (R03599, EC 4.4.1.16). Catalysed by cysteine desulfurase / selenocysteine lyase: sufS (SDSE167_0378).
* L-Selenomethionine => Selenomethionyl-tRNA(Met). ATP + L-Selenomethionine + tRNA(Met) <=> AMP + Diphosphate + Selenomethionyl-tRNA(Met) (R04773, EC 6.1.1.10). Catalysed by methionyl-tRNA synthetase: metS (SDSE167_0516).
* Selenite => Hydrogen selenide. Hydrogen selenide + 3 NADP+ + 3 H2O <=> Selenite + 3 NADPH + 5 H+ (R03596, EC 1.8.1.9). Catalysed by thioredoxin reductase (NADPH): SDSE167_1777.
* Methylselenic acid => Methaneselenol. 2 NADPH + 2 H+ + Methylselenic acid <=> 2 NADP+ + 2 H2O + Methaneselenol (R09372, EC 1.8.1.9). Catalysed by thioredoxin reductase (NADPH): SDSE167_1777.
